Pathway: Biosynthesis of cofactors - Pseudodesulfovibrio nedwellii
KEGG pathway pnw01240
Organism: Pseudodesulfovibrio nedwellii (Prokaryotes > Bacteria > Thermodesulfobacteriota > Pseudodesulfovibrio)
Projected from a reference pathway through KEGG orthologs, so not all of it need apply to this organism.
Class: Pathway map

## Menaquinone biosynthesis, futalosine pathway (module M00930, complete in this genome)
(1) Chorismate => 3-[(1-Carboxyvinyl)oxy]benzoate. Chorismate <=> 3-[(1-Carboxyvinyl)oxy]benzoate + H2O (R10666, EC 4.2.1.151). Catalysed by chorismate dehydratase: mqnA (SYK_34280).
(2) 3-[(1-Carboxyvinyl)oxy]benzoate => 6-Amino-6-deoxyfutalosine. S-Adenosyl-L-methionine + 3-[(1-Carboxyvinyl)oxy]benzoate + H2O <=> 6-Amino-6-deoxyfutalosine + L-Methionine + HCO3- (R10667, EC 2.5.1.120). Catalysed by aminodeoxyfutalosine synthase: mqnE (SYK_34300).
(3) 6-Amino-6-deoxyfutalosine => Futalosine. 6-Amino-6-deoxyfutalosine + H2O <=> Futalosine + Ammonia (R10695, EC 3.5.4.40). Catalysed by aminodeoxyfutalosine deaminase: SYK_24580.
(4) Futalosine => Dehypoxanthine futalosine. Futalosine + H2O <=> Dehypoxanthine futalosine + Hypoxanthine (R08587, EC 3.2.2.26). Catalysed by futalosine hydrolase: mqnB (SYK_19070).
(5) Dehypoxanthine futalosine => Cyclic dehypoxanthine futalosine. Dehypoxanthine futalosine + S-Adenosyl-L-methionine <=> Cyclic dehypoxanthine futalosine + 5'-Deoxyadenosine + L-Methionine (R08588, EC 1.21.98.1). Catalysed by cyclic dehypoxanthinyl futalosine synthase: mqnC (SYK_34290).
(6) Cyclic dehypoxanthine futalosine => 1,4-Dihydroxy-6-naphthoate. Cyclic dehypoxanthine futalosine <=> 1,4-Dihydroxy-6-naphthoate + Glycerone (R08589, EC 4.1.99.29). Catalysed by 5,8-dihydroxy-2-naphthoate synthase: mqnD (SYK_34320).

## Pyrimidine ribonucleotide biosynthesis, UMP => UDP/UTP,CDP/CTP (module M00052, complete in this genome)
(1) UMP <=> UDP. ATP + UMP <=> ADP + UDP (R00158, EC 2.7.4.22). Catalysed by uridylate kinase: pyrH (SYK_00090).
(2) UDP <=> UTP. ATP + UDP <=> ADP + UTP (R00156, EC 2.7.4.6). Catalysed by nucleoside-diphosphate kinase: ndk (SYK_06100).
(3) UTP => CTP. ATP + UTP + Ammonia <=> ADP + Orthophosphate + CTP (R00571, EC 6.3.4.2). Catalysed by CTP synthase: pyrG (SYK_06500). Alternatively: ATP + UTP + L-Glutamine + H2O <=> ADP + Orthophosphate + CTP + L-Glutamate (R00573, EC 6.3.4.2). Catalysed by CTP synthase: pyrG.
(4) CTP <=> CDP. ATP + CDP <=> ADP + CTP (R00570, EC 2.7.4.6). Catalysed by nucleoside-diphosphate kinase: ndk.

## NAD biosynthesis, aspartate => quinolinate => NAD (module M00115, complete in this genome)
(1) L-Aspartate => Iminoaspartate. L-Aspartate + Oxygen <=> Iminoaspartate + Hydrogen peroxide (R00481, EC 1.4.3.16). Catalysed by L-aspartate oxidase: nadB (SYK_04610).
(2) Iminoaspartate => Quinolinate. Quinolinate + 2 H2O + Orthophosphate <=> Iminoaspartate + Glycerone phosphate (R04292, EC 2.5.1.72). Catalysed by quinolinate synthase: nadA (SYK_04620).
(3) Quinolinate => Nicotinate D-ribonucleotide. Nicotinate D-ribonucleotide + Diphosphate + CO2 <=> Quinolinate + 5-Phospho-alpha-D-ribose 1-diphosphate (R03348, EC 2.4.2.19). Catalysed by nicotinate-nucleotide pyrophosphorylase (carboxylating): nadC (SYK_04630).
(4) Nicotinate D-ribonucleotide => Deamino-NAD+. ATP + Nicotinate D-ribonucleotide <=> Diphosphate + Deamino-NAD+ (R03005, EC 2.7.7.18). Catalysed by nicotinate-nucleotide adenylyltransferase: nadD (SYK_33030).
(5) Deamino-NAD+ => NAD+. ATP + Deamino-NAD+ + L-Glutamine + H2O <=> AMP + Diphosphate + NAD+ + L-Glutamate (R00257, EC 6.3.5.1). Catalysed by NAD+ synthase (glutamine-hydrolysing): nadE (SYK_24560).

## Adenine ribonucleotide biosynthesis, IMP => ADP,ATP (module M00049, complete in this genome)
(1) IMP => N6-(1,2-Dicarboxyethyl)-AMP. GTP + IMP + L-Aspartate <=> GDP + Orthophosphate + N6-(1,2-Dicarboxyethyl)-AMP (R01135, EC 6.3.4.4). Catalysed by adenylosuccinate synthase: purA (SYK_12380).
(2) N6-(1,2-Dicarboxyethyl)-AMP => AMP. N6-(1,2-Dicarboxyethyl)-AMP <=> Fumarate + AMP (R01083, EC 4.3.2.2). Catalysed by adenylosuccinate lyase: purB (SYK_16940).
(3) AMP => ADP. ATP + AMP <=> 2 ADP (R00127, EC 2.7.4.3). Catalysed by adenylate kinase: adk (SYK_05880).
(4) ADP => ATP. ATP + NDP <=> ADP + Nucleoside triphosphate (R00331, EC 2.7.4.6). Catalysed by nucleoside-diphosphate kinase: ndk.

## Lipoic acid biosynthesis, plants and bacteria, octanoyl-ACP => dihydrolipoyl-E2/H (module M00881, complete in this genome)
(1) Octanoyl-[acp] => [Lipoyl-carrier protein E2]-N6-octanoyl-L-lysine. Octanoyl-[acp] + Lipoyl-carrier protein E2 <=> [Lipoyl-carrier protein E2]-N6-octanoyl-L-lysine + Acyl-carrier protein (R12427, EC 2.3.1.181). Catalysed by lipoyl(octanoyl) transferase: lipB (SYK_33570).
(2) [Lipoyl-carrier protein E2]-N6-octanoyl-L-lysine => Enzyme N6-(dihydrolipoyl)lysine. [Lipoyl-carrier protein E2]-N6-octanoyl-L-lysine + [Fe-S] cluster scaffold protein carrying a [4Fe-4S]2+ cluster + 2 S-Adenosyl-L-methionine + 2 Reduced [2Fe-2S] ferredoxin + 8 H+ <=> Enzyme N6-(dihydrolipoyl)lysine + [Fe-S] cluster scaffold protein + 2 Hydrogen sulfide + 4 Fe2+ + 2 L-Methionine + 2 5'-Deoxyadenosine + 2 Oxidized [2Fe-2S] ferredoxin (R12423, EC 2.8.1.8). Catalysed by lipoyl synthase: lipA (SYK_33560).
(3) From the substrate of step 1: Octanoyl-[acp] => [Glycine cleavage system H]-N6-octanoyl-L-lysine. Octanoyl-[acp] + Glycine cleavage system H <=> [Glycine cleavage system H]-N6-octanoyl-L-lysine + Acyl-carrier protein (R12428, EC 2.3.1.181). Catalysed by lipoyl(octanoyl) transferase: lipB.
(4) [Glycine cleavage system H]-N6-octanoyl-L-lysine => Dihydrolipoylprotein. [Glycine cleavage system H]-N6-octanoyl-L-lysine + [Fe-S] cluster scaffold protein carrying a [4Fe-4S]2+ cluster + 2 S-Adenosyl-L-methionine + 2 Reduced [2Fe-2S] ferredoxin + 8 H+ <=> Dihydrolipoylprotein + [Fe-S] cluster scaffold protein + 2 Hydrogen sulfide + 4 Fe2+ + 2 L-Methionine + 2 5'-Deoxyadenosine + 2 Oxidized [2Fe-2S] ferredoxin (R12424, EC 2.8.1.8). Catalysed by lipoyl synthase: lipA.

## Heme biosynthesis, archaea, siroheme => heme (module M00847, complete in this genome)
(1) Siroheme => 12,18-Didecarboxysiroheme. Siroheme <=> 12,18-Didecarboxysiroheme + 2 CO2 (R12000, EC 4.1.1.111). Catalysed by siroheme decarboxylase: SYK_19550, SYK_34470.
(2) 12,18-Didecarboxysiroheme <=> Fe-coproporphyrin III (R12001). Catalysed by Fe-coproporphyrin III synthase: SYK_34500.
(3) Fe-coproporphyrin III => Heme. Fe-coproporphyrin III + 2 S-Adenosyl-L-methionine <=> Heme + 2 CO2 + 2 5'-Deoxyadenosine + 2 L-Methionine (R12002, EC 1.3.98.6). Catalysed by AdoMet-dependent heme synthase: SYK_34480.

## Cobalamin biosynthesis, anaerobic, uroporphyrinogen III => sirohydrochlorin => cobyrinate a,c-diamide (module M00924, partly present)
(1) Uroporphyrinogen III => Precorrin 2. 2 S-Adenosyl-L-methionine + Uroporphyrinogen III <=> 2 S-Adenosyl-L-homocysteine + Precorrin 2 (R03194, EC 2.1.1.107). Catalysed by uroporphyrinogen III methyltransferase / synthase: SYK_19790.
(2) Precorrin 2 => Sirohydrochlorin. Precorrin 2 + NAD+ <=> Sirohydrochlorin + NADH + H+ (R03947, EC 1.3.1.76). Catalysed by precorrin-2 dehydrogenase: SYK_05830.
(3) Sirohydrochlorin => Cobalt-sirohydrochlorin. Sirohydrochlorin + Cobalt ion <=> Cobalt-sirohydrochlorin + 2 H+ (R05807, EC 4.99.1.3). Catalysed by sirohydrochlorin cobaltochelatase: cbiKc (SYK_33610), SYK_33660.
(4) Cobalt-sirohydrochlorin => Cobalt-factor III. Cobalt-sirohydrochlorin + S-Adenosyl-L-methionine <=> Cobalt-factor III + S-Adenosyl-L-homocysteine (R05808, EC 2.1.1.151). Catalysed by precorrin-2/cobalt-factor-2 C20-methyltransferase: cobI (SYK_33620).
(5) Cobalt-factor III => Cobalt-precorrin 4. S-Adenosyl-L-methionine + Cobalt-factor III + Reduced acceptor <=> S-Adenosyl-L-homocysteine + Cobalt-precorrin 4 + Acceptor (R11580, EC 2.1.1.272). Catalysed by precorrin-3B C17-methyltransferase / cobalt-factor III methyltransferase: cobJ (SYK_19520).
(6) Cobalt-precorrin 4 => Cobalt-precorrin 5A. Cobalt-precorrin 4 + S-Adenosyl-L-methionine <=> Cobalt-precorrin 5A + S-Adenosyl-L-homocysteine (R05810, EC 2.1.1.271). Catalysed by precorrin-4/cobalt-precorrin-4 C11-methyltransferase: cobM (SYK_19740).
(7) Cobalt-precorrin 5A => Cobalt-precorrin 5B. Cobalt-precorrin 5A + H2O <=> Cobalt-precorrin 5B + Acetaldehyde (R07772, EC 3.7.1.12). Catalysed by cobalt-precorrin 5A hydrolase: cbiG (SYK_19530).
(8) Cobalt-precorrin 5B => Cobalt-precorrin 6. Cobalt-precorrin 5B + S-Adenosyl-L-methionine <=> Cobalt-precorrin 6 + S-Adenosyl-L-homocysteine (R07773, EC 2.1.1.195). Catalysed by cobalt-precorrin-5B (C1)-methyltransferase: cbiD (SYK_19590).
(9) Cobalt-precorrin 6 => Cobalt-dihydro-precorrin 6. Reaction R05812. No gene is listed for this step.
(10) Cobalt-dihydro-precorrin 6 => Cobalt-precorrin 7. Cobalt-dihydro-precorrin 6 + S-Adenosyl-L-methionine <=> Cobalt-precorrin 7 + S-Adenosyl-L-homocysteine + CO2 (R07774, EC 2.1.1.196). Catalysed by precorrin-6B C5,15-methyltransferase / cobalt-precorrin-6B C5,C15-methyltransferase: cobL (SYK_19620).
(11) Cobalt-precorrin 7 => Cobalt-precorrin 8. Cobalt-precorrin 7 + S-Adenosyl-L-methionine <=> Cobalt-precorrin 8 + S-Adenosyl-L-homocysteine (R07775, EC 2.1.1.289). Catalysed by precorrin-6B C5,15-methyltransferase / cobalt-precorrin-6B C5,C15-methyltransferase: cobL.
(12) Cobalt-precorrin 8 <=> Cobyrinate (R05814, EC 5.4.99.60). Catalysed by precorrin-8X/cobalt-precorrin-8 methylmutase: cobH (SYK_01730).
(13) Cobyrinate => Cob(II)yrinate a,c diamide. Cobyrinate + 2 L-Glutamine + 2 ATP + 2 H2O <=> Cob(II)yrinate a,c diamide + 2 L-Glutamate + 2 ADP + 2 Orthophosphate (R05815, EC 6.3.5.11). Catalysed by cobyrinic acid a,c-diamide synthase: cbiA (SYK_20070), cobB-1 (SYK_28430).

## Riboflavin biosynthesis, plants and bacteria, GTP => riboflavin/FMN/FAD (module M00125, partly present)
(1) GTP => 2,5-Diamino-6-(5-phospho-D-ribosylamino)pyrimidin-4(3H)-one. GTP + 4 H2O <=> Formate + 2,5-Diamino-6-(5-phospho-D-ribosylamino)pyrimidin-4(3H)-one + 2 Orthophosphate (R00425, EC 3.5.4.25). Catalysed by 3,4-dihydroxy 2-butanone 4-phosphate synthase / GTP cyclohydrolase II: ribAB (SYK_18260).
(2) 2,5-Diamino-6-(5-phospho-D-ribosylamino)pyrimidin-4(3H)-one => 5-Amino-6-(5'-phosphoribosylamino)uracil. 2,5-Diamino-6-(5-phospho-D-ribosylamino)pyrimidin-4(3H)-one + H2O <=> 5-Amino-6-(5'-phosphoribosylamino)uracil + Ammonia (R03459, EC 3.5.4.26). Catalysed by diaminohydroxyphosphoribosylaminopyrimidine deaminase / 5-amino-6-(5-phosphoribosylamino)uracil reductase: ribD (SYK_18160).
(3) 5-Amino-6-(5'-phosphoribosylamino)uracil => 5-Amino-6-(5'-phospho-D-ribitylamino)uracil. 5-Amino-6-(5'-phospho-D-ribitylamino)uracil + NADP+ <=> 5-Amino-6-(5'-phosphoribosylamino)uracil + NADPH + H+ (R03458, EC 1.1.1.193). Catalysed by diaminohydroxyphosphoribosylaminopyrimidine deaminase / 5-amino-6-(5-phosphoribosylamino)uracil reductase: ribD.
(4) 5-Amino-6-(5'-phospho-D-ribitylamino)uracil => 5-Amino-6-(1-D-ribitylamino)uracil. Reaction R07280. No gene is listed for this step.
(5) New starting compound: D-Ribulose 5-phosphate => L-3,4-Dihydroxybutan-2-one 4-phosphate. D-Ribulose 5-phosphate <=> L-3,4-Dihydroxybutan-2-one 4-phosphate + Formate (R07281, EC 4.1.99.12). Catalysed by 3,4-dihydroxy 2-butanone 4-phosphate synthase: ribB (SYK_18770); 3,4-dihydroxy 2-butanone 4-phosphate synthase / GTP cyclohydrolase II: ribAB.
(6) 5-Amino-6-(1-D-ribitylamino)uracil + L-3,4-Dihydroxybutan-2-one 4-phosphate => 6,7-Dimethyl-8-(D-ribityl)lumazine. 5-Amino-6-(1-D-ribitylamino)uracil + L-3,4-Dihydroxybutan-2-one 4-phosphate <=> 6,7-Dimethyl-8-(D-ribityl)lumazine + 2 H2O + Orthophosphate (R04457, EC 2.5.1.78). Catalysed by 6,7-dimethyl-8-ribityllumazine synthase: ribH (SYK_18250).
(7) 6,7-Dimethyl-8-(D-ribityl)lumazine => Riboflavin. 2 6,7-Dimethyl-8-(D-ribityl)lumazine <=> Riboflavin + 5-Amino-6-(1-D-ribitylamino)uracil (R00066, EC 2.5.1.9). Catalysed by riboflavin synthase: ribE (SYK_18200).
(8) Riboflavin => FMN. ATP + Riboflavin <=> ADP + FMN (R00549, EC 2.7.1.26). Catalysed by riboflavin kinase / FMN adenylyltransferase: ribF (SYK_31440).
(9) FMN => FAD. ATP + FMN <=> Diphosphate + FAD (R00161, EC 2.7.7.2). Catalysed by riboflavin kinase / FMN adenylyltransferase: ribF.

## Cobalamin biosynthesis, cobyrinate a,c-diamide => cobalamin (module M00122, partly present)
(1) Cob(II)yrinate a,c diamide => Adenosyl cobyrinate a,c diamide. Reaction R12184. No gene is listed for this step.
(2) Adenosyl cobyrinate a,c diamide => Adenosyl cobyrinate hexaamide. Adenosyl cobyrinate a,c diamide + 4 L-Glutamine + 4 ATP + 4 H2O <=> Adenosyl cobyrinate hexaamide + 4 L-Glutamate + 4 Orthophosphate + 4 ADP (R05225, EC 6.3.5.10). Catalysed by adenosylcobyric acid synthase: cobDQ (SYK_18580).
(3) Adenosyl cobyrinate hexaamide => Adenosyl cobinamide. ATP + Adenosyl cobyrinate hexaamide + (R)-1-Aminopropan-2-ol <=> ADP + Orthophosphate + Adenosyl cobinamide (R07302, EC 6.3.1.10). Catalysed by adenosylcobinamide-phosphate synthase: cobD (SYK_06120).
(4) Adenosyl cobinamide => Adenosyl cobinamide phosphate. Adenosyl cobinamide + ATP <=> Adenosyl cobinamide phosphate + ADP (R05221, EC 2.7.1.156). Catalysed by adenosylcobinamide kinase / adenosylcobinamide-phosphate guanylyltransferase: cobU (SYK_13040). Alternatively: Adenosyl cobinamide + GTP <=> Adenosyl cobinamide phosphate + GDP (R06558, EC 2.7.1.156). Catalysed by adenosylcobinamide kinase / adenosylcobinamide-phosphate guanylyltransferase: cobU.
- Alternative to steps 3-4: Adenosyl cobyrinate hexaamide => Adenosyl cobinamide phosphate. Adenosyl cobyrinate hexaamide + D-1-Aminopropan-2-ol O-phosphate + ATP <=> Adenosyl cobinamide phosphate + ADP + Orthophosphate (R06529, EC 6.3.1.10). Catalysed by adenosylcobinamide-phosphate synthase: cobD.
(5) Adenosyl cobinamide phosphate => Adenosine-GDP-cobinamide. Adenosyl cobinamide phosphate + GTP <=> Adenosine-GDP-cobinamide + Diphosphate (R05222, EC 2.7.7.62). Catalysed by adenosylcobinamide kinase / adenosylcobinamide-phosphate guanylyltransferase: cobU.
(6) New starting compound: Dimethylbenzimidazole => N1-(5-Phospho-alpha-D-ribosyl)-5,6-dimethylbenzimidazole. Nicotinate D-ribonucleotide + Dimethylbenzimidazole <=> Nicotinate + N1-(5-Phospho-alpha-D-ribosyl)-5,6-dimethylbenzimidazole + H+ (R04148, EC 2.4.2.21). Catalysed by nicotinate-nucleotide--dimethylbenzimidazole phosphoribosyltransferase: cobT (SYK_18400).
(7) N1-(5-Phospho-alpha-D-ribosyl)-5,6-dimethylbenzimidazole => alpha-Ribazole. Reaction R04594. No gene is listed for this step.
(8) Adenosine-GDP-cobinamide + alpha-Ribazole => Cobamide coenzyme. Cobamide coenzyme + GMP <=> Adenosine-GDP-cobinamide + alpha-Ribazole (R05223, EC 2.7.8.26). Catalysed by adenosylcobinamide-GDP ribazoletransferase: cobS (SYK_18670).

## Pimeloyl-ACP biosynthesis, BioC-BioH pathway, malonyl-ACP => pimeloyl-ACP (module M00572, partly present)
(1) Malonyl-[acyl-carrier protein] => Malonyl-[acp] methyl ester. Reaction R09543. No gene is listed for this step.
(2) Malonyl-[acp] methyl ester => 3-Ketoglutaryl-[acp] methyl ester. Malonyl-[acp] methyl ester + Malonyl-[acyl-carrier protein] <=> 3-Ketoglutaryl-[acp] methyl ester + CO2 + Acyl-carrier protein (R10115, EC 2.3.1.179). Catalysed by 3-oxoacyl-[acyl-carrier-protein] synthase II: fabF (SYK_17920).
(3) 3-Ketoglutaryl-[acp] methyl ester => 3-Hydroxyglutaryl-[acp] methyl ester. 3-Ketoglutaryl-[acp] methyl ester + NADPH + H+ <=> 3-Hydroxyglutaryl-[acp] methyl ester + NADP+ (R10116, EC 1.1.1.100). Catalysed by 3-oxoacyl-[acyl-carrier protein] reductase: fabG (SYK_17940).
(4) 3-Hydroxyglutaryl-[acp] methyl ester => Enoylglutaryl-[acp] methyl ester. 3-Hydroxyglutaryl-[acp] methyl ester <=> Enoylglutaryl-[acp] methyl ester + H2O (R10117, EC 4.2.1.59). Catalysed by 3-hydroxyacyl-[acyl-carrier-protein] dehydratase: fabZ (SYK_07980).
(5) Enoylglutaryl-[acp] methyl ester => Glutaryl-[acp] methyl ester. Enoylglutaryl-[acp] methyl ester + NADPH + H+ <=> Glutaryl-[acp] methyl ester + NADP+ (R10118, EC 1.3.1.10). Catalysed by enoyl-[acyl-carrier protein] reductase I: fabI (SYK_23350).
(6) Glutaryl-[acp] methyl ester => 3-Ketopimeloyl-[acp] methyl ester. Glutaryl-[acp] methyl ester + Malonyl-[acyl-carrier protein] <=> 3-Ketopimeloyl-[acp] methyl ester + CO2 + Acyl-carrier protein (R10119, EC 2.3.1.179). Catalysed by 3-oxoacyl-[acyl-carrier-protein] synthase II: fabF.
(7) 3-Ketopimeloyl-[acp] methyl ester => 3-Hydroxypimeloyl-[acp] methyl ester. 3-Ketopimeloyl-[acp] methyl ester + NADPH + H+ <=> 3-Hydroxypimeloyl-[acp] methyl ester + NADP+ (R10120, EC 1.1.1.100). Catalysed by 3-oxoacyl-[acyl-carrier protein] reductase: fabG.
(8) 3-Hydroxypimeloyl-[acp] methyl ester => Enoylpimeloyl-[acp] methyl ester. 3-Hydroxypimeloyl-[acp] methyl ester <=> Enoylpimeloyl-[acp] methyl ester + H2O (R10121, EC 4.2.1.59). Catalysed by 3-hydroxyacyl-[acyl-carrier-protein] dehydratase: fabZ.
(9) Enoylpimeloyl-[acp] methyl ester => Pimeloyl-[acyl-carrier protein] methyl ester. Enoylpimeloyl-[acp] methyl ester + NADPH + H+ <=> Pimeloyl-[acyl-carrier protein] methyl ester + NADP+ (R10122, EC 1.3.1.10). Catalysed by enoyl-[acyl-carrier protein] reductase I: fabI.
(10) Pimeloyl-[acyl-carrier protein] methyl ester => Pimeloyl-[acyl-carrier protein]. Reaction R09725. No gene is listed for this step.

## Cobalamin biosynthesis, aerobic, uroporphyrinogen III => precorrin 2 => cobyrinate a,c-diamide (module M00925, partly present)
(1) Uroporphyrinogen III => Precorrin 2. Reaction R03194 (SYK_19790), as in step 1 of module M00924.
(2) Precorrin 2 => Precorrin 3A. S-Adenosyl-L-methionine + Precorrin 2 <=> S-Adenosyl-L-homocysteine + Precorrin 3A + H+ (R03948, EC 2.1.1.130). Catalysed by precorrin-2/cobalt-factor-2 C20-methyltransferase: cobI.
(3) Precorrin 3A => Precorrin 3B. Reaction R05217. No gene is listed for this step.
(4) Precorrin 3B => Precorrin 4. S-Adenosyl-L-methionine + Precorrin 3B <=> S-Adenosyl-L-homocysteine + Precorrin 4 (R05180, EC 2.1.1.131). Catalysed by precorrin-3B C17-methyltransferase / cobalt-factor III methyltransferase: cobJ.
(5) Precorrin 4 => Precorrin 5. S-Adenosyl-L-methionine + Precorrin 4 <=> S-Adenosyl-L-homocysteine + Precorrin 5 (R05181, EC 2.1.1.133). Catalysed by precorrin-4/cobalt-precorrin-4 C11-methyltransferase: cobM.
(6) Precorrin 5 => Precorrin 6X. Reaction R05219. No gene is listed for this step.
(7) Precorrin 6X => Precorrin 6Y. Reaction R05150. No gene is listed for this step.
(8) Precorrin 6Y => Precorrin 8X. 2 S-Adenosyl-L-methionine + Precorrin 6Y <=> 2 S-Adenosyl-L-homocysteine + Precorrin 8X + CO2 (R05149, EC 2.1.1.132). Catalysed by precorrin-6B C5,15-methyltransferase / cobalt-precorrin-6B C5,C15-methyltransferase: cobL.
(9) Precorrin 8X <=> Hydrogenobyrinate (R05177, EC 5.4.99.61). Catalysed by precorrin-8X/cobalt-precorrin-8 methylmutase: cobH.
(10) Hydrogenobyrinate => Hydrogenobyrinate a,c diamide. Hydrogenobyrinate + 2 L-Glutamine + 2 ATP + 2 H2O <=> Hydrogenobyrinate a,c diamide + 2 Orthophosphate + 2 L-Glutamate + 2 ADP (R05224, EC 6.3.5.9). Catalysed by cobyrinic acid a,c-diamide synthase: cbiA, cobB-1.
(11) Hydrogenobyrinate a,c diamide => Cob(II)yrinate a,c diamide. Hydrogenobyrinate a,c diamide + Cobalt ion + ATP + H2O <=> Cob(II)yrinate a,c diamide + Orthophosphate + ADP + H+ (R05227, EC 6.6.1.2). Catalysed by cobaltochelatase CobS: SYK_11830, SYK_28280.

## Thiamine biosynthesis, prokaryotes, AIR (+ DXP/tyrosine) => TMP/TPP (module M00127, partly present)
(1) Sulfur-carrier protein => Adenylyl-[sulfur-carrier protein]. Sulfur-carrier protein + ATP <=> Adenylyl-[sulfur-carrier protein] + Diphosphate (R07459, EC 2.7.7.73). Catalysed by sulfur carrier protein ThiS adenylyltransferase: SYK_08710, SYK_10370.
(2) Adenylyl-[sulfur-carrier protein] => Thiocarboxy-[sulfur-carrier protein]. Reaction R07461. No gene is listed for this step.
(3) New starting compound: L-Tyrosine => Iminoglycine. L-Tyrosine + S-Adenosyl-L-methionine + Reduced acceptor <=> Iminoglycine + 4-Cresol + 5'-Deoxyadenosine + L-Methionine + Acceptor (R10246, EC 4.1.99.19). Catalysed by 2-iminoacetate synthase: thiH (SYK_10380), hydG (SYK_30840).
(4) 1-Deoxy-D-xylulose 5-phosphate + Iminoglycine + Thiocarboxy-[sulfur-carrier protein] => 2-[(2R,5Z)-2-Carboxy-4-methylthiazol-5(2H)-ylidene]ethyl phosphate. 1-Deoxy-D-xylulose 5-phosphate + Iminoglycine + Thiocarboxy-[sulfur-carrier protein] <=> 2-[(2R,5Z)-2-Carboxy-4-methylthiazol-5(2H)-ylidene]ethyl phosphate + Sulfur-carrier protein + 2 H2O (R10247, EC 2.8.1.10). Catalysed by thiazole synthase: thiG (SYK_10390).
(5) 2-[(2R,5Z)-2-Carboxy-4-methylthiazol-5(2H)-ylidene]ethyl phosphate => 2-(2-Carboxy-4-methylthiazol-5-yl)ethyl phosphate. Reaction R09977. No gene is listed for this step.
(6) New starting compound: Aminoimidazole ribotide => 4-Amino-2-methyl-5-(phosphooxymethyl)pyrimidine. Aminoimidazole ribotide + S-Adenosyl-L-methionine <=> 4-Amino-2-methyl-5-(phosphooxymethyl)pyrimidine + 5'-Deoxyadenosine + L-Methionine + Formate + CO (R03472, EC 4.1.99.17). Catalysed by phosphomethylpyrimidine synthase: thiC (SYK_10350).
(7) 4-Amino-2-methyl-5-(phosphooxymethyl)pyrimidine => 4-Amino-5-hydroxymethyl-2-methylpyrimidine diphosphate. ATP + 4-Amino-2-methyl-5-(phosphooxymethyl)pyrimidine <=> ADP + 4-Amino-5-hydroxymethyl-2-methylpyrimidine diphosphate (R04509, EC 2.7.4.7). Catalysed by hydroxymethylpyrimidine/phosphomethylpyrimidine kinase: SYK_03360.
(8) 4-Amino-5-hydroxymethyl-2-methylpyrimidine diphosphate + 2-(2-Carboxy-4-methylthiazol-5-yl)ethyl phosphate => Thiamin monophosphate. 4-Amino-5-hydroxymethyl-2-methylpyrimidine diphosphate + 2-(2-Carboxy-4-methylthiazol-5-yl)ethyl phosphate <=> Thiamin monophosphate + Diphosphate + CO2 (R10712, EC 2.5.1.3). Catalysed by thiamine-phosphate pyrophosphorylase: thiE-1 (SYK_10360).
(9) Thiamin monophosphate => Thiamin diphosphate. ATP + Thiamin monophosphate <=> ADP + Thiamin diphosphate (R00617, EC 2.7.4.16). Catalysed by thiamine-monophosphate kinase: thiL (SYK_04090).

## Siroheme biosynthesis, glutamyl-tRNA => siroheme (module M00846, partly present)
(1) L-Glutamyl-tRNA(Glu) => (S)-4-Amino-5-oxopentanoate. L-Glutamyl-tRNA(Glu) + NADPH + H+ <=> (S)-4-Amino-5-oxopentanoate + tRNA(Glu) + NADP+ (R04109, EC 1.2.1.70). Catalysed by glutamyl-tRNA reductase: hemA (SYK_05850).
(2) (S)-4-Amino-5-oxopentanoate => 5-Aminolevulinate. 5-Aminolevulinate <=> (S)-4-Amino-5-oxopentanoate (R02272, EC 5.4.3.8). Catalysed by glutamate-1-semialdehyde 2,1-aminomutase: hemL (SYK_19540).
(3) 5-Aminolevulinate => Porphobilinogen. 2 5-Aminolevulinate <=> Porphobilinogen + 2 H2O (R00036, EC 4.2.1.24). Catalysed by porphobilinogen synthase: hemB (SYK_34490).
(4) Porphobilinogen => Hydroxymethylbilane. 4 Porphobilinogen + H2O <=> Hydroxymethylbilane + 4 Ammonia (R00084, EC 2.5.1.61). Catalysed by hydroxymethylbilane synthase: hemC (SYK_18380).
(5) Hydroxymethylbilane => Uroporphyrinogen III. Hydroxymethylbilane <=> Uroporphyrinogen III + H2O (R03165, EC 4.2.1.75). Catalysed by uroporphyrinogen III methyltransferase / synthase: SYK_19790.
(6) Uroporphyrinogen III => Precorrin 2. Reaction R03194 (SYK_19790), as in step 1 of module M00924.
(7) Precorrin 2 => Sirohydrochlorin. Reaction R03947 (SYK_05830), as in step 2 of module M00924.
(8) Sirohydrochlorin => Siroheme. Reaction R02864. No gene is listed for this step.

## De novo pyrimidine biosynthesis, glutamine (+ PRPP) => UMP (module M00051, partly present)
(1) L-Glutamine => Carbamoyl phosphate. 2 ATP + L-Glutamine + HCO3- + H2O <=> 2 ADP + Orthophosphate + L-Glutamate + Carbamoyl phosphate (R00575, EC 6.3.5.5). Catalysed by carbamoyl-phosphate synthase large subunit: carB (SYK_11050); carbamoyl-phosphate synthase small subunit: carA (SYK_33760).
(2) Carbamoyl phosphate => N-Carbamoyl-L-aspartate. Carbamoyl phosphate + L-Aspartate <=> Orthophosphate + N-Carbamoyl-L-aspartate (R01397, EC 2.1.3.2). Catalysed by aspartate carbamoyltransferase catalytic subunit: pyrB (SYK_24590).
(3) N-Carbamoyl-L-aspartate => (S)-Dihydroorotate. (S)-Dihydroorotate + H2O <=> N-Carbamoyl-L-aspartate (R01993, EC 3.5.2.3). Catalysed by dihydroorotase: pyrC (SYK_24600).
(4) (S)-Dihydroorotate => Orotate. (S)-Dihydroorotate + NAD+ <=> Orotate + H+ + NADH (R01869, EC 1.3.1.14). Catalysed by dihydroorotate dehydrogenase electron transfer subunit: pyrK (SYK_10980); dihydroorotate dehydrogenase (NAD+) catalytic subunit: pyrD (SYK_10970).
(5) Orotate + 5-Phospho-alpha-D-ribose 1-diphosphate => Orotidine 5'-phosphate. Orotidine 5'-phosphate + Diphosphate <=> Orotate + 5-Phospho-alpha-D-ribose 1-diphosphate (R01870, EC 2.4.2.10). Catalysed by orotate phosphoribosyltransferase: pyrE (SYK_16930).
(6) Orotidine 5'-phosphate => UMP. Orotidine 5'-phosphate <=> UMP + CO2 (R00965, EC 4.1.1.23). Catalysed by orotidine-5'-phosphate decarboxylase: pyrF (SYK_33520).

## Pantothenate biosynthesis, valine/L-aspartate => pantothenate (module M00119, partly present)
(1) L-Valine <=> 3-Methyl-2-oxobutanoic acid. L-Valine + 2-Oxoglutarate <=> 3-Methyl-2-oxobutanoic acid + L-Glutamate (R01214, EC 2.6.1.42). Catalysed by branched-chain amino acid aminotransferase: ilvE (SYK_07550), SYK_08820.
(2) 3-Methyl-2-oxobutanoic acid => 2-Dehydropantoate. 5,10-Methylenetetrahydrofolate + 3-Methyl-2-oxobutanoic acid + H2O <=> Tetrahydrofolate + 2-Dehydropantoate (R01226, EC 2.1.2.11). Catalysed by 3-methyl-2-oxobutanoate hydroxymethyltransferase: panB (SYK_20360).
(3) 2-Dehydropantoate => (R)-Pantoate. Reaction R02472. No gene is listed for this step.
(4) New starting compound: L-Aspartate => beta-Alanine. L-Aspartate <=> beta-Alanine + CO2 (R00489, EC 4.1.1.11). Catalysed by aspartate 1-decarboxylase: panD (SYK_31870).
(5) (R)-Pantoate + beta-Alanine => Pantothenate. ATP + (R)-Pantoate + beta-Alanine <=> AMP + Diphosphate + Pantothenate (R02473, EC 6.3.2.1). Catalysed by pantoate--beta-alanine ligase: panC (SYK_31880).

## C1-unit interconversion, prokaryotes (module M00140, partly present)
(1) Tetrahydrofolate => 5,10-Methylenetetrahydrofolate. 5,10-Methylenetetrahydrofolate + Glycine + H2O <=> Tetrahydrofolate + L-Serine (R00945, EC 2.1.2.1). Catalysed by glycine hydroxymethyltransferase: glyA (SYK_17910).
(2) 5,10-Methylenetetrahydrofolate <=> 5,10-Methenyltetrahydrofolate. 5,10-Methylenetetrahydrofolate + NADP+ <=> 5,10-Methenyltetrahydrofolate + NADPH (R01220, EC 1.5.1.5). Catalysed by methylenetetrahydrofolate dehydrogenase (NADP+) / methenyltetrahydrofolate cyclohydrolase: folD (SYK_24710).
(3) 5,10-Methenyltetrahydrofolate <=> 10-Formyltetrahydrofolate. 5,10-Methenyltetrahydrofolate + H2O <=> 10-Formyltetrahydrofolate + H+ (R01655, EC 3.5.4.9). Catalysed by methylenetetrahydrofolate dehydrogenase (NADP+) / methenyltetrahydrofolate cyclohydrolase: folD.
(4) 10-Formyltetrahydrofolate => Tetrahydrofolate. Reaction R00943. No gene is listed for this step.

## Further reactions
- L-Glutamate => L-Glutamyl-tRNA(Glu). tRNA(Glu) + L-Glutamate + ATP <=> L-Glutamyl-tRNA(Glu) + Diphosphate + AMP (R05578, EC 6.1.1.17). Catalysed by glutamyl-tRNA synthetase: gltX (SYK_18020).
- Demethylmenaquinol => Menaquinol. Demethylmenaquinol + S-Adenosyl-L-methionine <=> Menaquinol + S-Adenosyl-L-homocysteine (R09736, EC 2.1.1.163). Catalysed by demethylmenaquinone methyltransferase / 2-methoxy-6-polyprenyl-1,4-benzoquinol methylase: ubiE (SYK_19100).
- 4-Hydroxybenzoate + all-trans-Polyprenyl diphosphate => 4-Hydroxy-3-polyprenylbenzoate. all-trans-Polyprenyl diphosphate + 4-Hydroxybenzoate <=> 4-Hydroxy-3-polyprenylbenzoate + Diphosphate (R05000, EC 2.5.1.39). Catalysed by 4-hydroxybenzoate polyprenyltransferase: SYK_25030.
- 4-Hydroxy-3-polyprenylbenzoate => 2-Polyprenylphenol. 2-Polyprenylphenol + CO2 <=> 4-Hydroxy-3-polyprenylbenzoate (R04985, EC 4.1.1.98). Catalysed by 4-hydroxy-3-polyprenylbenzoate decarboxylase: SYK_10670; flavin prenyltransferase: ubiX_1 (SYK_10700), ubiX_2 (SYK_15380).
- 2-Methoxy-6-all-trans-polyprenyl-1,4-benzoquinol => 5-Methoxy-2-methyl-3-(all-trans-polyprenyl)benzene-1,4-diol. S-Adenosyl-L-methionine + 2-Methoxy-6-all-trans-polyprenyl-1,4-benzoquinol <=> S-Adenosyl-L-homocysteine + 5-Methoxy-2-methyl-3-(all-trans-polyprenyl)benzene-1,4-diol (R09737, EC 2.1.1.201). Catalysed by demethylmenaquinone methyltransferase / 2-methoxy-6-polyprenyl-1,4-benzoquinol methylase: ubiE.
- 6-(Hydroxymethyl)-7,8-dihydropterin => Dihydropteroate. 6-(Hydroxymethyl)-7,8-dihydropterin + 4-Aminobenzoate <=> Dihydropteroate + H2O (R03066, EC 2.5.1.15). Catalysed by dihydropteroate synthase: folP (SYK_10500).
- 6-Hydroxymethyl-7,8-dihydropterin diphosphate => Dihydropteroate. 6-Hydroxymethyl-7,8-dihydropterin diphosphate + 4-Aminobenzoate <=> Diphosphate + Dihydropteroate (R03067, EC 2.5.1.15). Catalysed by dihydropteroate synthase: folP.
- Dihydropteroate => Dihydrofolate. ATP + Dihydropteroate + L-Glutamate <=> ADP + Orthophosphate + Dihydrofolate (R02237, EC 6.3.2.12, 6.3.2.17). Catalysed by dihydrofolate synthase / folylpolyglutamate synthase: SYK_11230.
- D-Glucose 1-phosphate => UDP-glucose. UTP + D-Glucose 1-phosphate <=> Diphosphate + UDP-glucose (R00289, EC 2.7.7.9). Catalysed by UTP--glucose-1-phosphate uridylyltransferase: galU (SYK_10460).
- UDP-glucose => UDP-glucuronate. UDP-glucose + H2O + 2 NAD+ <=> UDP-glucuronate + 2 NADH + 2 H+ (R00286, EC 1.1.1.22). Catalysed by UDPglucose 6-dehydrogenase: ugd (SYK_04420).
- D-Glucuronate => L-Gulonate. L-Gulonate + NADP+ <=> D-Glucuronate + NADPH + H+ (R01481, EC 1.1.1.2). Catalysed by alcohol dehydrogenase (NADP+): SYK_15770.
- O-Phospho-4-hydroxy-L-threonine => 2-Amino-3-oxo-4-phosphonooxybutyrate. O-Phospho-4-hydroxy-L-threonine + NAD+ <=> 2-Amino-3-oxo-4-phosphonooxybutyrate + NADH + H+ (R05681, EC 1.1.1.262). Catalysed by 4-hydroxythreonine-4-phosphate dehydrogenase: SYK_33730.
- 2-Amino-3-oxo-4-phosphonooxybutyrate => 3-Amino-2-oxopropyl phosphate. 2-Amino-3-oxo-4-phosphonooxybutyrate <=> 3-Amino-2-oxopropyl phosphate + CO2 (R07406, EC 1.1.1.262). Catalysed by 4-hydroxythreonine-4-phosphate dehydrogenase: SYK_33730.
- 3-Amino-2-oxopropyl phosphate => Pyridoxine phosphate. 3-Amino-2-oxopropyl phosphate + 1-Deoxy-D-xylulose 5-phosphate <=> Pyridoxine phosphate + Orthophosphate + 2 H2O (R05838, EC 2.6.99.2). Catalysed by pyridoxine 5-phosphate synthase: pdxJ (SYK_04410).
- D-4'-Phosphopantothenate => (R)-4'-Phosphopantothenoyl-L-cysteine. CTP + D-4'-Phosphopantothenate + L-Cysteine <=> CMP + Diphosphate + (R)-4'-Phosphopantothenoyl-L-cysteine (R04231, EC 6.3.2.5). Catalysed by phosphopantothenoylcysteine decarboxylase / phosphopantothenate---cysteine ligase: coaBC (SYK_23150).
- (R)-4'-Phosphopantothenoyl-L-cysteine => Pantetheine 4'-phosphate. (R)-4'-Phosphopantothenoyl-L-cysteine <=> Pantetheine 4'-phosphate + CO2 (R03269, EC 4.1.1.36). Catalysed by phosphopantothenoylcysteine decarboxylase / phosphopantothenate---cysteine ligase: coaBC.
- Pantetheine 4'-phosphate => Dephospho-CoA. ATP + Pantetheine 4'-phosphate <=> Diphosphate + Dephospho-CoA (R03035, EC 2.7.7.3). Catalysed by pantetheine-phosphate adenylyltransferase: coaD (SYK_03890).
- Thiamin monophosphate => Thiamine. Thiamin monophosphate + H2O <=> Thiamine + Orthophosphate (R02135, EC 3.1.3.1). Catalysed by alkaline phosphatase: SYK_17410.
- 8-Amino-7-oxononanoate => 7,8-Diaminononanoate. S-Adenosyl-L-methionine + 8-Amino-7-oxononanoate <=> S-Adenosyl-4-methylthio-2-oxobutanoate + 7,8-Diaminononanoate (R03231, EC 2.6.1.62). Catalysed by adenosylmethionine---8-amino-7-oxononanoate aminotransferase: SYK_11320.
- Dethiobiotin => Biotin. Dethiobiotin + Sulfur donor + 2 S-Adenosyl-L-methionine + 2 e- + 2 H+ <=> Biotin + 2 L-Methionine + 2 5'-Deoxyadenosine (R01078, EC 2.8.1.6). Catalysed by biotin synthase: SYK_14420, bioB (SYK_19260), hydE (SYK_30820).
- (5-Formylfuran-3-yl)methyl phosphate => [5-(Aminomethyl)furan-3-yl]methyl phosphate. (5-Formylfuran-3-yl)methyl phosphate + L-Alanine <=> [5-(Aminomethyl)furan-3-yl]methyl phosphate + Pyruvate (R11038, EC 2.6.1.108). Catalysed by (5-formylfuran-3-yl)methyl phosphate transaminase: SYK_12940.
- Pantothenate => D-4'-Phosphopantothenate. ATP + Pantothenate <=> ADP + D-4'-Phosphopantothenate (R03018, EC 2.7.1.33). Catalysed by type III pantothenate kinase: coaX (SYK_24650).
- GTP => (8S)-3',8-Cyclo-7,8-dihydroguanosine 5'-triphosphate. GTP + S-Adenosyl-L-methionine + Reduced acceptor <=> (8S)-3',8-Cyclo-7,8-dihydroguanosine 5'-triphosphate + 5'-Deoxyadenosine + L-Methionine + Acceptor (R09394, EC 4.1.99.22). Catalysed by GTP 3',8-cyclase: moaA (SYK_30000).
- (8S)-3',8-Cyclo-7,8-dihydroguanosine 5'-triphosphate => Precursor Z. (8S)-3',8-Cyclo-7,8-dihydroguanosine 5'-triphosphate + H2O <=> Precursor Z + Diphosphate (R11372, EC 4.6.1.17). Catalysed by cyclic pyranopterin monophosphate synthase: SYK_08210.
- Adenylated molybdopterin => Molybdoenzyme molybdenum cofactor. Adenylated molybdopterin + Molybdate <=> Molybdoenzyme molybdenum cofactor + AMP + H2O (R09735, EC 2.10.1.1). Catalysed by molybdopterin molybdotransferase: moeA (SYK_12710), SYK_21600, SYK_29860.
- 7,8-Dihydroneopterin 3'-triphosphate => 7,8-Dihydroneopterin. 7,8-Dihydroneopterin 3'-triphosphate + 3 H2O <=> 7,8-Dihydroneopterin + 3 Orthophosphate (R04620, EC 3.1.3.1). Catalysed by alkaline phosphatase: SYK_17410.
- Chorismate => 4-Amino-4-deoxychorismate. Chorismate + L-Glutamine <=> 4-Amino-4-deoxychorismate + L-Glutamate (R01716, EC 2.6.1.85). Catalysed by para-aminobenzoate synthetase component II: pabA (SYK_23490); para-aminobenzoate synthetase component I: SYK_23480.
- 4-Amino-4-deoxychorismate => 4-Aminobenzoate. 4-Amino-4-deoxychorismate <=> 4-Aminobenzoate + Pyruvate (R05553, EC 4.1.3.38). Catalysed by 4-amino-4-deoxychorismate lyase: SYK_23470.
- GTP => 7,8-Dihydroneopterin 3'-triphosphate. GTP + H2O <=> 7,8-Dihydroneopterin 3'-triphosphate + Formate (R00424, EC 3.5.4.16). Catalysed by GTP cyclohydrolase IB: SYK_00320.
- 7,8-Dihydroneopterin 3'-triphosphate => 6-Pyruvoyltetrahydropterin. 7,8-Dihydroneopterin 3'-triphosphate <=> 6-Pyruvoyltetrahydropterin + Triphosphate (R04286, EC 4.2.3.12). Catalysed by 6-pyruvoyltetrahydropterin/6-carboxytetrahydropterin synthase: SYK_27730.
- 4-Methyl-5-(2-phosphooxyethyl)thiazole + 4-Amino-5-hydroxymethyl-2-methylpyrimidine diphosphate => Thiamin monophosphate. 4-Amino-5-hydroxymethyl-2-methylpyrimidine diphosphate + 4-Methyl-5-(2-phosphooxyethyl)thiazole <=> Diphosphate + Thiamin monophosphate (R03223, EC 2.5.1.3). Catalysed by thiamine-phosphate pyrophosphorylase: thiE-1.
- NAD+ => NADP+. ATP + NAD+ <=> ADP + NADP+ (R00104, EC 2.7.1.23). Catalysed by NAD+ kinase: nadK (SYK_13190).
- 6-Hydroxymethyl-7,8-dihydropterin diphosphate => N-[(7,8-Dihydropterin-6-yl)methyl]-4-(beta-D-ribofuranosyl)aniline 5'-phosphate. 6-Hydroxymethyl-7,8-dihydropterin diphosphate + 4-(beta-D-Ribofuranosyl)aniline 5'-phosphate <=> N-[(7,8-Dihydropterin-6-yl)methyl]-4-(beta-D-ribofuranosyl)aniline 5'-phosphate + Diphosphate (R10339, EC 2.5.1.105). Catalysed by 7,8-dihydropterin-6-yl-methyl-4-(beta-D-ribofuranosyl)aminobenzene 5'-phosphate synthase: SYK_01160, SYK_18590, SYK_25560, SYK_30930.
- Tetrahydrofolate <=> THF-L-glutamate. ATP + Tetrahydrofolate + L-Glutamate <=> ADP + Orthophosphate + THF-L-glutamate (R00942, EC 6.3.2.17). Catalysed by dihydrofolate synthase / folylpolyglutamate synthase: SYK_11230.
- UDP-glucuronate <=> UDP-D-galacturonate (R01385, EC 5.1.3.6). Catalysed by UDP-glucuronate 4-epimerase: SYK_23130.
- 4-Amino-5-hydroxymethyl-2-methylpyrimidine => 4-Amino-2-methyl-5-(phosphooxymethyl)pyrimidine. ATP + 4-Amino-5-hydroxymethyl-2-methylpyrimidine <=> ADP + 4-Amino-2-methyl-5-(phosphooxymethyl)pyrimidine (R03471, EC 2.7.1.49). Catalysed by hydroxymethylpyrimidine/phosphomethylpyrimidine kinase: SYK_03360.
- Enzyme N6-(dihydrolipoyl)lysine <=> Enzyme N6-(lipoyl)lysine. Enzyme N6-(dihydrolipoyl)lysine + NAD+ <=> Enzyme N6-(lipoyl)lysine + NADH + H+ (R07618, EC 1.8.1.4). Catalysed by dihydrolipoyl dehydrogenase: lpdA (SYK_00250).
- L-Methionine => S-Adenosyl-L-methionine. Orthophosphate + Diphosphate + S-Adenosyl-L-methionine <=> ATP + L-Methionine + H2O (R00177, EC 2.5.1.6). Catalysed by S-adenosylmethionine synthetase: metK (SYK_31860).
- L-Cysteine => [Enzyme]-S-sulfanylcysteine. [Enzyme]-cysteine + L-Cysteine <=> [Enzyme]-S-sulfanylcysteine + L-Alanine (R07460, EC 2.8.1.7). Catalysed by cysteine desulfurase: SYK_04750.
- THF-polyglutamate <=> THF-polyglutamate. ATP + THF-polyglutamate(n) + L-Glutamate <=> ADP + Orthophosphate + THF-polyglutamate(n+1) (R04241, EC 6.3.2.17). Catalysed by dihydrofolate synthase / folylpolyglutamate synthase: SYK_11230.

## Other genes on the map
- folK (SYK_05680): 2-amino-4-hydroxy-6-hydroxymethyldihydropteridine diphosphokinase [K00950; EC 2.7.6.3]

## Modules complete in this genome
- Adenine ribonucleotide biosynthesis, IMP => ADP,ATP (M00049)
- Pyrimidine ribonucleotide biosynthesis, UMP => UDP/UTP,CDP/CTP (M00052)
- NAD biosynthesis, aspartate => quinolinate => NAD (M00115)
- Heme biosynthesis, archaea, siroheme => heme (M00847)
- Lipoic acid biosynthesis, plants and bacteria, octanoyl-ACP => dihydrolipoyl-E2/H (M00881)
- Menaquinone biosynthesis, futalosine pathway (M00930)
